1316412.3 (emmamglass/PATHGENN): Pentose phosphate pathway
Organism: Streptococcus sp. HSISS3
13 reactions and 16 genes.
The model file names no subsystems; reactions are grouped by the subsystem or pathway that their identifiers have in BiGG, VMH, KEGG or MetaCyc, so a group may be only a fragment of its pathway.
Gene identifiers with a prefix, such as ssr:SALIVB_1440, appear to be sequence matches in KEGG and can belong to other species.

- Glycerate + ATP ⇌ ADP + H+ + 2-Phospho-D-glycerate in the cytosol. ATP:(R)-glycerate 2-phosphotransferase (EC 2.7.1.-, 2.7.1.165, 2.7.1.31), encoded by ssr:SALIVB_1440 or caer:CSV91_07250.
- Ribose 1-phosphate ⇌ alpha-D-Ribose 5-phosphate in the cytosol. Phosphoglucomutase (EC 5.4.2.2, 5.4.2.7), encoded by stj:SALIVA_1246 or salx:SALLE_v1c03860 or stj:SALIVA_1025.
- D-Xylulose5-phosphate + alpha-D-Ribose 5-phosphate ⇌ Sedoheptulose7-phosphate + Glyceraldehyde3-phosphate in the cytosol. Transketolase (EC 2.2.1.1), encoded by ssr:SALIVB_1600.
- deoxyribose-5-phosphate ⇌ Acetaldehyde + Glyceraldehyde3-phosphate in the cytosol. 2-Deoxy-D-Ribose-5-Phosphate Acetaldehyde-Lyase (D-Glyceraldehyde-3-Phosphate-Forming) (EC 4.1.2.4), encoded by stf:Ssal_00948 or aad:TC41_2103.
- D-Xylulose5-phosphate + D-Erythrose4-phosphate ⇌ Glyceraldehyde3-phosphate + 6-O-phosphonato-beta-D-fructofuranose in the cytosol. D-Fructose 6-phosphate:D-glyceraldehyde-3-phosphate glycolaldehyde transferase (EC 2.2.1.1), encoded by ssr:SALIVB_1600.
- D-Ribose + ATP ⇌ ADP + H+ + ribose-5-phosphate in the cytosol. Ribokinase (EC 2.7.1.15), encoded by mbj:KQ51_01759 or erwi:GN242_00030.
- ATP + ribose-5-phosphate ⇌ AMP + H+ + PRPP in the cytosol. 5-phosphoribose pyrophosphorylase (EC 2.7.6.1), encoded by stf:Ssal_00616 or stj:SALIVA_0035.
- ribose-5-phosphate ⇌ D-Ribulose5-phosphate in the cytosol. 5-phosphoribose isomerase (EC 5.3.1.6), encoded by ssr:SALIVB_0939.
- 6-Phospho-D-gluconate + NADP ⇌ D-Ribulose5-phosphate + NADPH + CO2 in the cytosol. Phosphogluconate Dehydrogenase (Decarboxylating) (EC 1.1.1.351, 1.1.1.44), encoded by snu:SPNA45_01674.
- D-Ribulose5-phosphate ⇌ D-Xylulose5-phosphate in the cytosol. Erythrose-4-Phosphate Epimerase (EC 5.1.3.1), encoded by strs:SSAL8618_09140.
- deoxyribose-1-phosphate ⇌ deoxyribose-5-phosphate in the cytosol. 2-Deoxy-D-ribose 1-phosphate 1,5-phosphomutase (EC 5.4.2.7), encoded by stj:SALIVA_1025.
- ADP + H+ + deoxyribose-5-phosphate ⇌ Thyminose + ATP in the cytosol. Deoxyribokinase (EC 2.7.1.15), encoded by mbj:KQ51_01759 or erwi:GN242_00030.
- 6-phospho-D-glucono-1-5-lactone + H2O ⇌ H+ + 6-Phospho-D-gluconate in the cytosol. 6-Phosphogluconolactonase (EC 3.1.1.31), encoded by scc:Spico_0154.